Biosynthesis of cofactors - Listeria marthii (part 1 of 2)
KEGG pathway lmar01240
Organism: Listeria marthii (Prokaryotes > Bacteria > Bacilli > Listeria)
Genes are placed on KEGG's reference pathway by orthology. The organism may not use every step.
Class: Pathway map

## Cobalamin biosynthesis, anaerobic, uroporphyrinogen III => sirohydrochlorin => cobyrinate a,c-diamide (module M00924, complete in this genome)
(1) Uroporphyrinogen III => Precorrin 2. 2 S-Adenosyl-L-methionine + Uroporphyrinogen III <=> 2 S-Adenosyl-L-homocysteine + Precorrin 2 (R03194, EC 2.1.1.107). Catalysed by uroporphyrinogen III methyltransferase / synthase: cobA (LAX80_005580).
(2) Precorrin 2 => Sirohydrochlorin. Precorrin 2 + NAD+ <=> Sirohydrochlorin + NADH + H+ (R03947, EC 1.3.1.76). Catalysed by precorrin-2 dehydrogenase: LAX80_005285.
(3) Sirohydrochlorin => Cobalt-sirohydrochlorin. Sirohydrochlorin + Cobalt ion <=> Cobalt-sirohydrochlorin + 2 H+ (R05807, EC 4.99.1.3). Catalysed by sirohydrochlorin cobaltochelatase: LAX80_005585.
(4) Cobalt-sirohydrochlorin => Cobalt-factor III. Cobalt-sirohydrochlorin + S-Adenosyl-L-methionine <=> Cobalt-factor III + S-Adenosyl-L-homocysteine (R05808, EC 2.1.1.151). Catalysed by precorrin-2/cobalt-factor-2 C20-methyltransferase: LAX80_005590.
(5) Cobalt-factor III => Cobalt-precorrin 4. S-Adenosyl-L-methionine + Cobalt-factor III + Reduced acceptor <=> S-Adenosyl-L-homocysteine + Cobalt-precorrin 4 + Acceptor (R11580, EC 2.1.1.272). Catalysed by precorrin-3B C17-methyltransferase / cobalt-factor III methyltransferase: cobJ (LAX80_005570).
(6) Cobalt-precorrin 4 => Cobalt-precorrin 5A. Cobalt-precorrin 4 + S-Adenosyl-L-methionine <=> Cobalt-precorrin 5A + S-Adenosyl-L-homocysteine (R05810, EC 2.1.1.271). Catalysed by precorrin-4/cobalt-precorrin-4 C11-methyltransferase: LAX80_005560.
(7) Cobalt-precorrin 5A => Cobalt-precorrin 5B. Cobalt-precorrin 5A + H2O <=> Cobalt-precorrin 5B + Acetaldehyde (R07772, EC 3.7.1.12). Catalysed by cobalt-precorrin 5A hydrolase: cbiG (LAX80_005565).
(8) Cobalt-precorrin 5B => Cobalt-precorrin 6. Cobalt-precorrin 5B + S-Adenosyl-L-methionine <=> Cobalt-precorrin 6 + S-Adenosyl-L-homocysteine (R07773, EC 2.1.1.195). Catalysed by cobalt-precorrin-5B (C1)-methyltransferase: cbiD (LAX80_005545).
(9) Cobalt-precorrin 6 => Cobalt-dihydro-precorrin 6. Cobalt-precorrin 6 + NADH + H+ <=> Cobalt-dihydro-precorrin 6 + NAD+ (R05812, EC 1.3.1.106). Catalysed by precorrin-6A/cobalt-precorrin-6A reductase: cobK (LAX80_005575).
(10) Cobalt-dihydro-precorrin 6 => Cobalt-precorrin 7. Cobalt-dihydro-precorrin 6 + S-Adenosyl-L-methionine <=> Cobalt-precorrin 7 + S-Adenosyl-L-homocysteine + CO2 (R07774, EC 2.1.1.196). Catalysed by cobalt-precorrin-6B (C15)-methyltransferase: LAX80_005555.
(11) Cobalt-precorrin 7 => Cobalt-precorrin 8. Cobalt-precorrin 7 + S-Adenosyl-L-methionine <=> Cobalt-precorrin 8 + S-Adenosyl-L-homocysteine (R07775, EC 2.1.1.289). Catalysed by cobalt-precorrin-7 (C5)-methyltransferase: LAX80_005550.
(12) Cobalt-precorrin 8 <=> Cobyrinate (R05814, EC 5.4.99.60). Catalysed by precorrin-8X/cobalt-precorrin-8 methylmutase: LAX80_005540.
(13) Cobyrinate => Cob(II)yrinate a,c diamide. Cobyrinate + 2 L-Glutamine + 2 ATP + 2 H2O <=> Cob(II)yrinate a,c diamide + 2 L-Glutamate + 2 ADP + 2 Orthophosphate (R05815, EC 6.3.5.11). Catalysed by cobyrinic acid a,c-diamide synthase: LAX80_005530.

## Menaquinone biosynthesis, chorismate (+ polyprenyl-PP) => menaquinol (module M00116, complete in this genome)
(1) Chorismate <=> Isochorismate (R01717, EC 5.4.4.2). Catalysed by menaquinone-specific isochorismate synthase: LAX80_008045.
(2) Isochorismate => 2-Succinyl-5-enolpyruvyl-6-hydroxy-3-cyclohexene-1-carboxylate. Isochorismate + 2-Oxoglutarate <=> 2-Succinyl-5-enolpyruvyl-6-hydroxy-3-cyclohexene-1-carboxylate + CO2 (R08165, EC 2.2.1.9). Catalysed by 2-succinyl-5-enolpyruvyl-6-hydroxy-3-cyclohexene-1-carboxylate synthase: menD (LAX80_008040).
(3) 2-Succinyl-5-enolpyruvyl-6-hydroxy-3-cyclohexene-1-carboxylate => (1R,6R)-6-Hydroxy-2-succinylcyclohexa-2,4-diene-1-carboxylate. 2-Succinyl-5-enolpyruvyl-6-hydroxy-3-cyclohexene-1-carboxylate <=> (1R,6R)-6-Hydroxy-2-succinylcyclohexa-2,4-diene-1-carboxylate + Pyruvate (R08166, EC 4.2.99.20). Catalysed by 2-succinyl-6-hydroxy-2,4-cyclohexadiene-1-carboxylate synthase: menH (LAX80_008035).
(4) (1R,6R)-6-Hydroxy-2-succinylcyclohexa-2,4-diene-1-carboxylate => 2-Succinylbenzoate. 2-Succinylbenzoate + H2O <=> (1R,6R)-6-Hydroxy-2-succinylcyclohexa-2,4-diene-1-carboxylate (R04031, EC 4.2.1.113). Catalysed by o-succinylbenzoate synthase: menC (LAX80_012190).
(5) 2-Succinylbenzoate => 2-Succinylbenzoyl-CoA. ATP + 2-Succinylbenzoate + CoA <=> AMP + Diphosphate + 2-Succinylbenzoyl-CoA (R04030, EC 6.2.1.26). Catalysed by o-succinylbenzoate---CoA ligase: LAX80_008025.
(6) 2-Succinylbenzoyl-CoA => 1,4-Dihydroxy-2-naphthoyl-CoA. 2-Succinylbenzoyl-CoA <=> 1,4-Dihydroxy-2-naphthoyl-CoA + H2O (R07263, EC 4.1.3.36). Catalysed by naphthoate synthase: menB (LAX80_008030).
(7) 1,4-Dihydroxy-2-naphthoyl-CoA => 1,4-Dihydroxy-2-naphthoate. 1,4-Dihydroxy-2-naphthoyl-CoA + H2O <=> 1,4-Dihydroxy-2-naphthoate + CoA (R07262, EC 3.1.2.28). Catalysed by 1,4-dihydroxy-2-naphthoyl-CoA hydrolase: menI (LAX80_011510).
(8) 1,4-Dihydroxy-2-naphthoate + all-trans-Polyprenyl diphosphate => Demethylmenaquinol. all-trans-Polyprenyl diphosphate + 1,4-Dihydroxy-2-naphthoate <=> Demethylmenaquinol + Diphosphate + CO2 (R10757, EC 2.5.1.74). Catalysed by 1,4-dihydroxy-2-naphthoate polyprenyltransferase: LAX80_008050.
(9) Demethylmenaquinol => Menaquinol. Demethylmenaquinol + S-Adenosyl-L-methionine <=> Menaquinol + S-Adenosyl-L-homocysteine (R09736, EC 2.1.1.163). Catalysed by demethylmenaquinone methyltransferase / 2-methoxy-6-polyprenyl-1,4-benzoquinol methylase: menG (LAX80_009495).

## Heme biosynthesis, bacteria, glutamyl-tRNA => coproporphyrin III => heme (module M00926, complete in this genome)
(1) L-Glutamyl-tRNA(Glu) => (S)-4-Amino-5-oxopentanoate. L-Glutamyl-tRNA(Glu) + NADPH + H+ <=> (S)-4-Amino-5-oxopentanoate + tRNA(Glu) + NADP+ (R04109, EC 1.2.1.70). Catalysed by glutamyl-tRNA reductase: hemA (LAX80_007455).
(2) (S)-4-Amino-5-oxopentanoate => 5-Aminolevulinate. 5-Aminolevulinate <=> (S)-4-Amino-5-oxopentanoate (R02272, EC 5.4.3.8). Catalysed by glutamate-1-semialdehyde 2,1-aminomutase: hemL (LAX80_007435), LAX80_008210.
(3) 5-Aminolevulinate => Porphobilinogen. 2 5-Aminolevulinate <=> Porphobilinogen + 2 H2O (R00036, EC 4.2.1.24). Catalysed by porphobilinogen synthase: hemB (LAX80_007440).
(4) Porphobilinogen => Hydroxymethylbilane. 4 Porphobilinogen + H2O <=> Hydroxymethylbilane + 4 Ammonia (R00084, EC 2.5.1.61). Catalysed by hydroxymethylbilane synthase: hemC (LAX80_007450).
(5) Hydroxymethylbilane => Uroporphyrinogen III. Hydroxymethylbilane <=> Uroporphyrinogen III + H2O (R03165, EC 4.2.1.75). Catalysed by uroporphyrinogen-III synthase: LAX80_007445; uroporphyrinogen III methyltransferase / synthase: cobA.
(6) Uroporphyrinogen III => Coproporphyrinogen III. Uroporphyrinogen III <=> Coproporphyrinogen III + 4 CO2 (R03197, EC 4.1.1.37). Catalysed by uroporphyrinogen decarboxylase: hemE (LAX80_010860).
(7) Coproporphyrinogen III => Coproporphyrin III. Coproporphyrinogen III + 3 Oxygen <=> Coproporphyrin III + 3 Hydrogen peroxide (R04178, EC 1.3.3.15). Catalysed by protoporphyrinogen/coproporphyrinogen III oxidase: LAX80_004015.
(8) Coproporphyrin III => Fe-coproporphyrin III. Fe-coproporphyrin III + 2 H+ <=> Coproporphyrin III + Fe2+ (R11329, EC 4.99.1.9). Catalysed by protoporphyrin/coproporphyrin ferrochelatase: hemH (LAX80_010855).
(9) Fe-coproporphyrin III => Heme. Fe-coproporphyrin III + 2 Hydrogen peroxide <=> Heme + 2 CO2 + 4 H2O (R11522, EC 1.3.98.5). Catalysed by hydrogen peroxide-dependent heme synthase: LAX80_010355.

## Tetrahydrofolate biosynthesis, GTP => THF (module M00126, complete in this genome)
(1) GTP => Formamidopyrimidine nucleoside triphosphate. GTP + H2O <=> Formamidopyrimidine nucleoside triphosphate (R00428, EC 3.5.4.16). Catalysed by GTP cyclohydrolase IA: folE (LAX80_009505).
(2) Formamidopyrimidine nucleoside triphosphate => 2,5-Diaminopyrimidine nucleoside triphosphate. Formamidopyrimidine nucleoside triphosphate + H2O <=> 2,5-Diaminopyrimidine nucleoside triphosphate + Formate (R05046, EC 3.5.4.16). Catalysed by GTP cyclohydrolase IA: folE.
(3) 2,5-Diaminopyrimidine nucleoside triphosphate <=> 2,5-Diamino-6-(5'-triphosphoryl-3',4'-trihydroxy-2'-oxopentyl)-amino-4-oxopyrimidine (R05048, EC 3.5.4.16). Catalysed by GTP cyclohydrolase IA: folE.
(4) 2,5-Diamino-6-(5'-triphosphoryl-3',4'-trihydroxy-2'-oxopentyl)-amino-4-oxopyrimidine => 7,8-Dihydroneopterin 3'-triphosphate. 7,8-Dihydroneopterin 3'-triphosphate + H2O <=> 2,5-Diamino-6-(5'-triphosphoryl-3',4'-trihydroxy-2'-oxopentyl)-amino-4-oxopyrimidine (R04639, EC 3.5.4.16). Catalysed by GTP cyclohydrolase IA: folE.
(5) 7,8-Dihydroneopterin 3'-triphosphate => Dihydroneopterin phosphate. 7,8-Dihydroneopterin 3'-triphosphate + H2O <=> Dihydroneopterin phosphate + Diphosphate (R04638, EC 3.6.1.67). Catalysed by dihydroneopterin triphosphate diphosphatase: LAX80_013210.
(6) Dihydroneopterin phosphate => 7,8-Dihydroneopterin. Reaction R04621. No gene is listed for this step.
(7) 7,8-Dihydroneopterin => 6-(Hydroxymethyl)-7,8-dihydropterin. 7,8-Dihydroneopterin <=> Glycolaldehyde + 6-(Hydroxymethyl)-7,8-dihydropterin (R03504, EC 4.1.2.25). Catalysed by 7,8-dihydroneopterin aldolase/epimerase/oxygenase: folB (LAX80_001000).
(8) 6-(Hydroxymethyl)-7,8-dihydropterin => 6-Hydroxymethyl-7,8-dihydropterin diphosphate. ATP + 6-(Hydroxymethyl)-7,8-dihydropterin <=> AMP + 6-Hydroxymethyl-7,8-dihydropterin diphosphate (R03503, EC 2.7.6.3). Catalysed by 2-amino-4-hydroxy-6-hydroxymethyldihydropteridine diphosphokinase: folK (LAX80_001005).
(9) From the product of step 7: 6-(Hydroxymethyl)-7,8-dihydropterin => Dihydropteroate. 6-(Hydroxymethyl)-7,8-dihydropterin + 4-Aminobenzoate <=> Dihydropteroate + H2O (R03066, EC 2.5.1.15). Catalysed by dihydropteroate synthase: folP (LAX80_000995).
(10) From the product of step 8: 6-Hydroxymethyl-7,8-dihydropterin diphosphate => Dihydropteroate. 6-Hydroxymethyl-7,8-dihydropterin diphosphate + 4-Aminobenzoate <=> Diphosphate + Dihydropteroate (R03067, EC 2.5.1.15). Catalysed by dihydropteroate synthase: folP.
(11) Dihydropteroate => Dihydrofolate. ATP + Dihydropteroate + L-Glutamate <=> ADP + Orthophosphate + Dihydrofolate (R02237, EC 6.3.2.12, 6.3.2.17). Catalysed by dihydrofolate synthase / folylpolyglutamate synthase: LAX80_007425.
(12) Dihydrofolate <=> Tetrahydrofolate. Tetrahydrofolate + NAD+ <=> Dihydrofolate + NADH + H+ (R00936, EC 1.5.1.3). Catalysed by dihydrofolate reductase: LAX80_009205. Alternatively: Tetrahydrofolate + NADP+ <=> Dihydrofolate + NADPH + H+ (R00939, EC 1.5.1.3). Catalysed by dihydrofolate reductase: LAX80_009205.

## Pyrimidine ribonucleotide biosynthesis, UMP => UDP/UTP,CDP/CTP (module M00052, complete in this genome)
(1) UMP <=> UDP. ATP + UMP <=> ADP + UDP (R00158, EC 2.7.4.22). Catalysed by uridylate kinase: pyrH (LAX80_006220).
(2) UDP <=> UTP. ATP + UDP <=> ADP + UTP (R00156, EC 2.7.4.6). Catalysed by nucleoside-diphosphate kinase: ndk (LAX80_009485).
(3) UTP => CTP. ATP + UTP + Ammonia <=> ADP + Orthophosphate + CTP (R00571, EC 6.3.4.2). Catalysed by CTP synthase: LAX80_012385. Alternatively: ATP + UTP + L-Glutamine + H2O <=> ADP + Orthophosphate + CTP + L-Glutamate (R00573, EC 6.3.4.2). Catalysed by CTP synthase: LAX80_012385.
(4) CTP <=> CDP. ATP + CDP <=> ADP + CTP (R00570, EC 2.7.4.6). Catalysed by nucleoside-diphosphate kinase: ndk.

## NAD biosynthesis, aspartate => quinolinate => NAD (module M00115, complete in this genome)
(1) L-Aspartate => Iminoaspartate. L-Aspartate + Oxygen <=> Iminoaspartate + Hydrogen peroxide (R00481, EC 1.4.3.16). Catalysed by L-aspartate oxidase: nadB (LAX80_009880).
(2) Iminoaspartate => Quinolinate. Quinolinate + 2 H2O + Orthophosphate <=> Iminoaspartate + Glycerone phosphate (R04292, EC 2.5.1.72). Catalysed by quinolinate synthase: nadA (LAX80_009890).
(3) Quinolinate => Nicotinate D-ribonucleotide. Nicotinate D-ribonucleotide + Diphosphate + CO2 <=> Quinolinate + 5-Phospho-alpha-D-ribose 1-diphosphate (R03348, EC 2.4.2.19). Catalysed by nicotinate-nucleotide pyrophosphorylase (carboxylating): nadC (LAX80_009885).
(4) Nicotinate D-ribonucleotide => Deamino-NAD+. ATP + Nicotinate D-ribonucleotide <=> Diphosphate + Deamino-NAD+ (R03005, EC 2.7.7.18). Catalysed by nicotinate-nucleotide adenylyltransferase: LAX80_007100.
(5) Deamino-NAD+ => NAD+. ATP + Deamino-NAD+ + Ammonia <=> AMP + Diphosphate + NAD+ (R00189, EC 6.3.1.5). Catalysed by NAD+ synthase: nadE (LAX80_005030).

## Pantothenate biosynthesis, valine/L-aspartate => pantothenate (module M00119, complete in this genome)
(1) L-Valine <=> 3-Methyl-2-oxobutanoic acid. L-Valine + 2-Oxoglutarate <=> 3-Methyl-2-oxobutanoic acid + L-Glutamate (R01214, EC 2.6.1.42). Catalysed by branched-chain amino acid aminotransferase: LAX80_004525.
(2) 3-Methyl-2-oxobutanoic acid => 2-Dehydropantoate. 5,10-Methylenetetrahydrofolate + 3-Methyl-2-oxobutanoic acid + H2O <=> Tetrahydrofolate + 2-Dehydropantoate (R01226, EC 2.1.2.11). Catalysed by 3-methyl-2-oxobutanoate hydroxymethyltransferase: panB (LAX80_009350).
(3) 2-Dehydropantoate => (R)-Pantoate. (R)-Pantoate + NADP+ <=> 2-Dehydropantoate + NADPH + H+ (R02472, EC 1.1.1.169). Catalysed by 2-dehydropantoate 2-reductase: LAX80_009985.
(4) New starting compound: L-Aspartate => beta-Alanine. L-Aspartate <=> beta-Alanine + CO2 (R00489, EC 4.1.1.11). Catalysed by aspartate 1-decarboxylase: LAX80_009340.
(5) (R)-Pantoate + beta-Alanine => Pantothenate. ATP + (R)-Pantoate + beta-Alanine <=> AMP + Diphosphate + Pantothenate (R02473, EC 6.3.2.1). Catalysed by pantoate--beta-alanine ligase: panC (LAX80_009345).

## Coenzyme A biosynthesis, pantothenate => CoA (module M00120, complete in this genome)
(1) Pantothenate => D-4'-Phosphopantothenate. ATP + Pantothenate <=> ADP + D-4'-Phosphopantothenate (R03018, EC 2.7.1.33). Catalysed by type I pantothenate kinase: coaA (LAX80_004225); type III pantothenate kinase: LAX80_000980.
(2) D-4'-Phosphopantothenate => (R)-4'-Phosphopantothenoyl-L-cysteine. CTP + D-4'-Phosphopantothenate + L-Cysteine <=> CMP + Diphosphate + (R)-4'-Phosphopantothenoyl-L-cysteine (R04231, EC 6.3.2.5). Catalysed by phosphopantothenoylcysteine decarboxylase / phosphopantothenate---cysteine ligase: coaBC (LAX80_008965).
(3) (R)-4'-Phosphopantothenoyl-L-cysteine => Pantetheine 4'-phosphate. (R)-4'-Phosphopantothenoyl-L-cysteine <=> Pantetheine 4'-phosphate + CO2 (R03269, EC 4.1.1.36). Catalysed by phosphopantothenoylcysteine decarboxylase / phosphopantothenate---cysteine ligase: coaBC.
(4) Pantetheine 4'-phosphate => Dephospho-CoA. ATP + Pantetheine 4'-phosphate <=> Diphosphate + Dephospho-CoA (R03035, EC 2.7.7.3). Catalysed by pantetheine-phosphate adenylyltransferase: coaD (LAX80_010015).
(5) Dephospho-CoA => CoA. ATP + Dephospho-CoA <=> ADP + CoA (R00130, EC 2.7.1.24). Catalysed by dephospho-CoA kinase: coaE (LAX80_007485).

## Molybdenum cofactor biosynthesis, GTP => molybdenum cofactor (module M00880, complete in this genome)
(1) GTP => (8S)-3',8-Cyclo-7,8-dihydroguanosine 5'-triphosphate. GTP + S-Adenosyl-L-methionine + Reduced acceptor <=> (8S)-3',8-Cyclo-7,8-dihydroguanosine 5'-triphosphate + 5'-Deoxyadenosine + L-Methionine + Acceptor (R09394, EC 4.1.99.22). Catalysed by GTP 3',8-cyclase: moaA (LAX80_004835).
(2) (8S)-3',8-Cyclo-7,8-dihydroguanosine 5'-triphosphate => Precursor Z. (8S)-3',8-Cyclo-7,8-dihydroguanosine 5'-triphosphate + H2O <=> Precursor Z + Diphosphate (R11372, EC 4.6.1.17). Catalysed by cyclic pyranopterin monophosphate synthase: moaC (LAX80_004830).
(3) Precursor Z => Molybdopterin. Precursor Z + 2 Thiocarboxy-[sulfur-carrier protein] <=> Molybdopterin + 2 Sulfur-carrier protein (R09395, EC 2.8.1.12). Catalysed by molybdopterin synthase catalytic subunit: LAX80_004820.
(4) Molybdopterin => Adenylated molybdopterin. ATP + Molybdopterin <=> Diphosphate + Adenylated molybdopterin (R09726, EC 2.7.7.75). Catalysed by molybdopterin adenylyltransferase: LAX80_004840.
(5) Adenylated molybdopterin => Molybdoenzyme molybdenum cofactor. Adenylated molybdopterin + Molybdate <=> Molybdoenzyme molybdenum cofactor + AMP + H2O (R09735, EC 2.10.1.1). Catalysed by molybdopterin molybdotransferase: LAX80_004810.

## Adenine ribonucleotide biosynthesis, IMP => ADP,ATP (module M00049, complete in this genome)
(1) IMP => N6-(1,2-Dicarboxyethyl)-AMP. GTP + IMP + L-Aspartate <=> GDP + Orthophosphate + N6-(1,2-Dicarboxyethyl)-AMP (R01135, EC 6.3.4.4). Catalysed by adenylosuccinate synthase: LAX80_000270.
(2) N6-(1,2-Dicarboxyethyl)-AMP => AMP. N6-(1,2-Dicarboxyethyl)-AMP <=> Fumarate + AMP (R01083, EC 4.3.2.2). Catalysed by adenylosuccinate lyase: purB (LAX80_008670).
(3) AMP => ADP. ATP + AMP <=> 2 ADP (R00127, EC 2.7.4.3). Catalysed by adenylate kinase: LAX80_012725.
(4) ADP => ATP. ATP + NDP <=> ADP + Nucleoside triphosphate (R00331, EC 2.7.4.6). Catalysed by nucleoside-diphosphate kinase: ndk.

## C1-unit interconversion, prokaryotes (module M00140, complete in this genome)
(1) Tetrahydrofolate => 5,10-Methylenetetrahydrofolate. 5,10-Methylenetetrahydrofolate + Glycine + H2O <=> Tetrahydrofolate + L-Serine (R00945, EC 2.1.2.1). Catalysed by glycine hydroxymethyltransferase: LAX80_012290.
(2) 5,10-Methylenetetrahydrofolate <=> 5,10-Methenyltetrahydrofolate. 5,10-Methylenetetrahydrofolate + NADP+ <=> 5,10-Methenyltetrahydrofolate + NADPH (R01220, EC 1.5.1.5). Catalysed by methylenetetrahydrofolate dehydrogenase (NADP+) / methenyltetrahydrofolate cyclohydrolase: folD (LAX80_006455).
(3) 5,10-Methenyltetrahydrofolate <=> 10-Formyltetrahydrofolate. 5,10-Methenyltetrahydrofolate + H2O <=> 10-Formyltetrahydrofolate + H+ (R01655, EC 3.5.4.9). Catalysed by methylenetetrahydrofolate dehydrogenase (NADP+) / methenyltetrahydrofolate cyclohydrolase: folD.
(4) 10-Formyltetrahydrofolate => Tetrahydrofolate. Tetrahydrofolate + Formate + ATP <=> ADP + Orthophosphate + 10-Formyltetrahydrofolate (R00943, EC 6.3.4.3). Catalysed by formate--tetrahydrofolate ligase: LAX80_009220.

## Heme biosynthesis, plants and bacteria, glutamate => heme (module M00121, partly present)
(1) L-Glutamate => L-Glutamyl-tRNA(Glu). tRNA(Glu) + L-Glutamate + ATP <=> L-Glutamyl-tRNA(Glu) + Diphosphate + AMP (R05578, EC 6.1.1.24). Catalysed by nondiscriminating glutamyl-tRNA synthetase: gltX (LAX80_001135).
(2) L-Glutamyl-tRNA(Glu) => (S)-4-Amino-5-oxopentanoate. Reaction R04109 (hemA), as in step 1 of module M00926.
(3) (S)-4-Amino-5-oxopentanoate => 5-Aminolevulinate. Reaction R02272 (hemL, LAX80_008210), as in step 2 of module M00926.
(4) 5-Aminolevulinate => Porphobilinogen. Reaction R00036 (hemB), as in step 3 of module M00926.
(5) Porphobilinogen => Hydroxymethylbilane. Reaction R00084 (hemC), as in step 4 of module M00926.
(6) Hydroxymethylbilane => Uroporphyrinogen III. Reaction R03165 (LAX80_007445, cobA), as in step 5 of module M00926.
(7) Uroporphyrinogen III => Coproporphyrinogen III. Reaction R03197 (hemE), as in step 6 of module M00926.
(8) Coproporphyrinogen III => Protoporphyrinogen IX. Coproporphyrinogen III + 2 S-Adenosyl-L-methionine <=> Protoporphyrinogen IX + 2 CO2 + 2 L-Methionine + 2 5'-Deoxyadenosine (R06895, EC 1.3.98.3). Catalysed by oxygen-independent coproporphyrinogen III oxidase: hemW (LAX80_007040).
(9) Protoporphyrinogen IX => Protoporphyrin. Protoporphyrinogen IX + 3 Oxygen <=> Protoporphyrin + 3 Hydrogen peroxide (R03222, EC 1.3.3.4). Catalysed by protoporphyrinogen/coproporphyrinogen III oxidase: LAX80_004015.
